Glutathione metabolism in Escherichia coli str clone D i2
Subsystem of AGORA2 Escherichia coli str clone D i2, a genome-scale metabolic model of Escherichia coli str clone D i2, version 2.01. It holds 8 reactions and 13 genes.

- L-3-Cyanoalanine + L-glutamate + proton <-> gamma-Glutamyl-beta-cyanoalanine + Water in the cytosol. (5-Glutamyl)-peptide:amino-acid 5-glutamyltransferase (EC 2.3.2.2), encoded by I02_RS19270.
- L-3-Cyanoalanine + L-glutamate + 2 proton -> gamma-Glutamyl-3-aminopropiononitrile + Carbon dioxide + Water in the cytosol. (5-Glutamyl)-peptide:amino-acid 5-glutamyltransferase (EC 2.3.2.2), encoded by I02_RS19270.
- L-cysteinylglycine + Water -> L-cysteine + Glycine in the cytosol. Alanyl Aminopeptidase (Cys-Gly) (EC 3.4.11.1, 3.4.11.2, 3.4.11.23, 3.4.13.-, 3.4.13.18), encoded by I02_RS00910 or I02_RS23935 or I02_RS13475 or I02_RS04860 or I02_RS01780 or I02_RS04340 or I02_RS14075 or (I02_RS24370 or I02_RS04340).
- ATP + L-cysteine + L-glutamate -> ADP + gamma-L-Glutamyl-L-cysteine + proton + hydrogenphosphate in the cytosol. Gamma-Glutamylcysteine Synthetase (EC 6.3.2.2), encoded by I02_RS14710.
- ATP + gamma-L-Glutamyl-L-cysteine + Glycine -> ADP + Reduced glutathione + proton + hydrogenphosphate in the cytosol. Glutathione Synthetase (EC 6.3.2.3), encoded by I02_RS16070.
- 2 Reduced glutathione + Hydrogen peroxide -> Oxidized glutathione + 2 Water in the cytosol. Glutathione Peroxidase (EC 1.11.1.9), encoded by I02_RS09610.
- 2 Reduced glutathione + Nicotinamide adenine dinucleotide phosphate <-> Oxidized glutathione + proton + Nicotinamide adenine dinucleotide phosphate - reduced in the cytosol. glutathione disulfide reductase (EC 1.8.1.7), encoded by I02_RS19550.
- L-cysteinylglycine + L-glutamate -> Reduced glutathione + Water in the cytosol. Gamma-glutamyltransferase (EC 2.3.2.2), encoded by I02_RS19270.

Genes: I02_RS19270, I02_RS00910, I02_RS23935, I02_RS13475, I02_RS04860, I02_RS01780, I02_RS04340, I02_RS14075, I02_RS24370, I02_RS14710, I02_RS09610, I02_RS19550, I02_RS16070